GCA_000742135.1 (dienerlab/2026_strain_course): chitin degradation III (Serratia)
Organism: an organism or community that the file does not name
8 reactions and 1 gene.

- H2O + Chitobiose => 2 N-Acetyl-D-glucosamine in the cytosol. chitobiose N-acetylglucosaminohydrolase (EC 3.2.1.52), encoded by KN046818_1_1573.
- H2O + GA2 => LacCer + N-Acetyl-D-chondrosamine in the cytosol. beta-D-Galactosyl-1,4-beta-D-glucosylceramide N-acetylhexosaminohydrolase (EC 3.2.1.52), encoded by KN046818_1_1573.
- H2O + Globoside => N-Acetyl-D-chondrosamine + Trihexosylceramide in the cytosol. Trihexosylceramide N-acetylhexosaminohydrolase (EC 3.2.1.52), encoded by KN046818_1_1573.
- H2O + GM2 => N-Acetyl-D-chondrosamine + GM3 in the cytosol. N-Acetyl-D-galactosaminyl-(N-acetylneuraminyl)-D-galactosyl-D- glucosylceramide N-acetylhexosaminohydrolase (EC 3.2.1.52), encoded by KN046818_1_1573.
- H2O + Chitobiose => 2 N-Acetyl-beta-D-glucosamine in the cytosol. chitobiose N-acetylglucosaminohydrolase (EC 3.2.1.52), encoded by KN046818_1_1573.
- H2O + GA2 => LacCer + N-Acetyl-beta-D-galactosamine in the cytosol. beta-D-Galactosyl-1,4-beta-D-glucosylceramide N-acetylhexosaminohydrolase (EC 3.2.1.52), encoded by KN046818_1_1573.
- H2O + Globoside => Trihexosylceramide + N-Acetyl-beta-D-galactosamine in the cytosol. Trihexosylceramide N-acetylhexosaminohydrolase (EC 3.2.1.52), encoded by KN046818_1_1573.
- H2O + GM2 => GM3 + N-Acetyl-beta-D-galactosamine in the cytosol. N-Acetyl-D-galactosaminyl-(N-acetylneuraminyl)-D-galactosyl-D- glucosylceramide N-acetylhexosaminohydrolase (EC 3.2.1.52), encoded by KN046818_1_1573.